Biotin metabolism - Synechococcus sp. KORDI-100
KEGG pathway synk00780
Organism: Synechococcus sp. KORDI-100 (Prokaryotes > Bacteria > Cyanobacteriota > Synechococcus)
Genes are placed on KEGG's reference pathway by orthology. The organism may not use every step.
Only part of this genome's gene assignments is listed here.
Class: Metabolism > Metabolism of cofactors and vitamins

Pimeloyl-ACP biosynthesis, BioC-BioH pathway, malonyl-ACP => pimeloyl-ACP (module M00572, complete in this genome):
(1) Malonyl-[acyl-carrier protein] => Malonyl-[acp] methyl ester. S-Adenosyl-L-methionine + Malonyl-[acyl-carrier protein] <=> S-Adenosyl-L-homocysteine + Malonyl-[acp] methyl ester (R09543, EC 2.1.1.197). Catalysed by malonyl-CoA O-methyltransferase: KR100_12705.
(2) Malonyl-[acp] methyl ester => 3-Ketoglutaryl-[acp] methyl ester. Malonyl-[acp] methyl ester + Malonyl-[acyl-carrier protein] <=> 3-Ketoglutaryl-[acp] methyl ester + CO2 + Acyl-carrier protein (R10115, EC 2.3.1.179). Catalysed by 3-oxoacyl-[acyl-carrier-protein] synthase II: KR100_01835, KR100_13670.
(3) 3-Ketoglutaryl-[acp] methyl ester => 3-Hydroxyglutaryl-[acp] methyl ester. 3-Ketoglutaryl-[acp] methyl ester + NADPH + H+ <=> 3-Hydroxyglutaryl-[acp] methyl ester + NADP+ (R10116, EC 1.1.1.100). Catalysed by 3-oxoacyl-[acyl-carrier protein] reductase: KR100_04680.
(4) 3-Hydroxyglutaryl-[acp] methyl ester => Enoylglutaryl-[acp] methyl ester. 3-Hydroxyglutaryl-[acp] methyl ester <=> Enoylglutaryl-[acp] methyl ester + H2O (R10117, EC 4.2.1.59). Catalysed by 3-hydroxyacyl-[acyl-carrier-protein] dehydratase: KR100_13170.
(5) Enoylglutaryl-[acp] methyl ester => Glutaryl-[acp] methyl ester. Enoylglutaryl-[acp] methyl ester + NADPH + H+ <=> Glutaryl-[acp] methyl ester + NADP+ (R10118, EC 1.3.1.10). Catalysed by enoyl-[acyl-carrier protein] reductase I: KR100_02420.
(6) Glutaryl-[acp] methyl ester => 3-Ketopimeloyl-[acp] methyl ester. Glutaryl-[acp] methyl ester + Malonyl-[acyl-carrier protein] <=> 3-Ketopimeloyl-[acp] methyl ester + CO2 + Acyl-carrier protein (R10119, EC 2.3.1.179). Catalysed by 3-oxoacyl-[acyl-carrier-protein] synthase II: KR100_01835, KR100_13670.
(7) 3-Ketopimeloyl-[acp] methyl ester => 3-Hydroxypimeloyl-[acp] methyl ester. 3-Ketopimeloyl-[acp] methyl ester + NADPH + H+ <=> 3-Hydroxypimeloyl-[acp] methyl ester + NADP+ (R10120, EC 1.1.1.100). Catalysed by 3-oxoacyl-[acyl-carrier protein] reductase: KR100_04680.
(8) 3-Hydroxypimeloyl-[acp] methyl ester => Enoylpimeloyl-[acp] methyl ester. 3-Hydroxypimeloyl-[acp] methyl ester <=> Enoylpimeloyl-[acp] methyl ester + H2O (R10121, EC 4.2.1.59). Catalysed by 3-hydroxyacyl-[acyl-carrier-protein] dehydratase: KR100_13170.
(9) Enoylpimeloyl-[acp] methyl ester => Pimeloyl-[acyl-carrier protein] methyl ester. Enoylpimeloyl-[acp] methyl ester + NADPH + H+ <=> Pimeloyl-[acyl-carrier protein] methyl ester + NADP+ (R10122, EC 1.3.1.10). Catalysed by enoyl-[acyl-carrier protein] reductase I: KR100_02420.
(10) Pimeloyl-[acyl-carrier protein] methyl ester => Pimeloyl-[acyl-carrier protein]. Pimeloyl-[acyl-carrier protein] methyl ester + H2O <=> Pimeloyl-[acyl-carrier protein] + Methanol (R09725, EC 3.1.1.85). Catalysed by pimeloyl-[acyl-carrier protein] methyl ester esterase: KR100_12700.

Biotin biosynthesis, pimeloyl-ACP/CoA => biotin (module M00123, complete in this genome):
(1) Pimeloyl-[acyl-carrier protein] => 8-Amino-7-oxononanoate. Pimeloyl-[acyl-carrier protein] + L-Alanine <=> 8-Amino-7-oxononanoate + Acyl-carrier protein + CO2 (R10124, EC 2.3.1.47). Catalysed by 8-amino-7-oxononanoate synthase: KR100_12695.
(2) New starting compound: Pimeloyl-CoA => 8-Amino-7-oxononanoate. Pimeloyl-CoA + L-Alanine <=> 8-Amino-7-oxononanoate + CoA + CO2 (R03210, EC 2.3.1.47). Catalysed by 8-amino-7-oxononanoate synthase: KR100_12695.
(3) 8-Amino-7-oxononanoate => 7,8-Diaminononanoate. S-Adenosyl-L-methionine + 8-Amino-7-oxononanoate <=> S-Adenosyl-4-methylthio-2-oxobutanoate + 7,8-Diaminononanoate (R03231, EC 2.6.1.62). Catalysed by adenosylmethionine---8-amino-7-oxononanoate aminotransferase: KR100_12725.
(4) 7,8-Diaminononanoate => Dethiobiotin. ATP + 7,8-Diaminononanoate + CO2 <=> ADP + Orthophosphate + Dethiobiotin (R03182, EC 6.3.3.3). Catalysed by dethiobiotin synthetase: KR100_12710.
(5) Dethiobiotin => Biotin. Dethiobiotin + Sulfur donor + 2 S-Adenosyl-L-methionine + 2 e- + 2 H+ <=> Biotin + 2 L-Methionine + 2 5'-Deoxyadenosine (R01078, EC 2.8.1.6). Catalysed by biotin synthase: KR100_07495.

Further reactions:
- 8-Amino-7-(carboxyamino)nonanoate => Dethiobiotin. 8-Amino-7-(carboxyamino)nonanoate + ATP <=> Dethiobiotin + ADP + Orthophosphate (R12934, EC 6.3.3.3). Catalysed by dethiobiotin synthetase: KR100_12710.
- Biotin => Biotinyl-5'-AMP. ATP + Biotin <=> Diphosphate + Biotinyl-5'-AMP (R01074, EC 6.3.4.15). Catalysed by BirA family transcriptional regulator, biotin operon repressor / biotin---[acetyl-CoA-carboxylase] ligase: KR100_04540.
- Biotinyl-5'-AMP => Holo-[carboxylase]. Biotinyl-5'-AMP + Apo-[carboxylase] <=> AMP + Holo-[carboxylase] (R05145, EC 6.3.4.15). Catalysed by BirA family transcriptional regulator, biotin operon repressor / biotin---[acetyl-CoA-carboxylase] ligase: KR100_04540.

Modules complete in this genome:
- Biotin biosynthesis, pimeloyl-ACP/CoA => biotin (M00123)
- Pimeloyl-ACP biosynthesis, BioC-BioH pathway, malonyl-ACP => pimeloyl-ACP (M00572)
